One subsystem of 423212.4 (emmamglass/PATHGENN), a genome-scale metabolic model of Legionella pneumophila 2300/99 Alcoy: 10 reactions and 9 genes.
The model file names no subsystems; reactions are grouped by the subsystem or pathway that their identifiers have in BiGG, VMH, KEGG or MetaCyc, so a group may be only a fragment of its pathway.
The model names genes by KEGG entries, such as lpp:lpp2035. These are probably homologs, not this organism's own genes.

1. Hydroxymethylglutaryl-Coa Reductase, EC 1.1.1.88
   Mevalonic acid + 2 NAD + CoA <=> HMG-CoA + 2 NADH + 2 H+  (cytosol)
   Genes: lpp:lpp2035

2. (R)-Mevalonate:NADP+ oxidoreductase (CoA acylating), EC 1.1.1.34
   2 NADP + CoA + Mevalonic acid <=> 2 NADPH + 2 H+ + HMG-CoA  (cytosol)
   Genes: mvs:MVIS_1670

3. Atp:(R)-5-Diphosphomevalonate Carboxy-Lyase (Adding Atp; Isopentenyl-Diphosphate-Forming), EC 4.1.1.33
   5-diphosphomevalonate + ATP => Isopentenyldiphosphate + ADP + Phosphate + CO2  (cytosol)
   Genes: lpc:LPC_1526

4. (2E,6E)-farnesyl diphosphate synthase, EC 2.5.1.10
   Isopentenyldiphosphate + Geranyldiphosphate => Farnesyldiphosphate + PPi + H+  (cytosol)
   Genes: lpc:LPC_1797

5. (2E,6E)-Farnesyl-Diphosphate:Isopentenyl-Diphosphate Farnesyltranstransferase (Adding 5 Isopentenyl Units), EC 2.5.1.90
   5 Isopentenyldiphosphate + Farnesyldiphosphate => Farnesylfarnesylgeraniol + 5 PPi + 5 H+  (cytosol)
   Genes: lpa:lpa_03885

6. (2E,6E)-farnesyl diphosphate synthetase, EC 2.5.1.1
   DMAPP + Isopentenyldiphosphate => PPi + H+ + Geranyldiphosphate  (cytosol)
   Genes: lpc:LPC_1797

7. Isopentenylpyrophosphate Isomerase, EC 5.3.3.2
   Isopentenyldiphosphate <=> DMAPP  (cytosol)
   Genes: lpa:lpa_02993 or cbal:M667_17885

8. Di-Trans,Poly-Cis-Decaprenyl-Diphosphate:Isopentenyl-Diphosphate, EC 2.5.1.31
   trans,trans,cis-Geranylgeranyl diphosphate + 7 Isopentenyldiphosphate => 7 PPi + 7 H+ + Bactoprenyl diphosphate  (cytosol)
   Genes: lpc:LPC_2842

9. (E)-4-hydroxy-3-methylbut-2-en-1-yl diphosphate reductase, EC 1.17.1.2
   1-Hydroxy-2-methyl-2-butenyl 4-diphosphate + NADH + H+ => H2O + NAD + DMAPP  (cytosol)
   Genes: sth:STH1670

10. (E)-4-hydroxy-3-methylbut-2-en-1-yl diphosphate reductase, EC 1.17.1.2
   NADPH + H+ + 1-Hydroxy-2-methyl-2-butenyl 4-diphosphate => H2O + NADP + Isopentenyldiphosphate  (cytosol)
   Genes: sth:STH1670

Subsystem: Terpenoid backbone biosynthesis